Bifidobacterium_longum_subsp__infantis_ATCC_15697_=_JCM_1222_SEED_model (Waschina/gapseqEval): Pentose and glucuronate interconversions
Organism: Bifidobacterium longum
12 reactions and 11 genes.
The model file names no subsystems; reactions are grouped by the subsystem or pathway that their identifiers have in BiGG, VMH, KEGG or MetaCyc, so a group may be only a fragment of its pathway.

reaction | equation | compartment | EC | gene rule | PMID
L-ribulose-5-phosphate 4-epimerase | L-ribulose-5-phosphate <=> D-Xylulose5-phosphate | cytosol_0 | 5.1.3.4 | fig|391904.5.peg.878 | -
ATP:D-ribulose 5-phosphotransferase | ATP + D-Ribulose <=> ADP + H+ + D-Ribulose5-phosphate | cytosol_0 | 2.7.1.16, 2.7.1.47 | fig|391904.5.peg.795 | -
D xylose aldose ketose isomerase | Xylose <=> D-Lyxulose | cytosol_0 | 5.3.1.5 | fig|391904.5.peg.419 | -
UTP:alpha-D-glucose-1-phosphate uridylyltransferase | UTP + Glucose-1-phosphate <=> PPi + UDP-glucose | cytosol_0 | 2.7.7.9 | fig|391904.5.peg.1165 | -
UDP glucose NAD plus 6 oxidoreductase | H2O + 2 NAD + UDP-glucose <=> 2 NADH + 3 H+ + UDPglucuronate | cytosol_0 | 1.1.1.22 | fig|391904.5.peg.2404 | -
D Galacturonate aldose ketose isomerase | D-Galacturonate <=> D-Tagaturonate | cytosol_0 | 5.3.1.12 | fig|391904.5.peg.658 | -
L-ribulose-5-phosphate 3-epimerase | L-ribulose-5-phosphate <=> L-Xylulose 5-phosphate | cytosol_0 | 5.-.-.-, 5.1.3.1, 5.1.3.22 | fig|391904.5.peg.190 | -
D-Mannonate:NAD+ 5-oxidoreductase | NAD + D-Mannonate <=> NADH + H+ + D-Fructuronate | cytosol_0 | 1.1.1.57 | fig|391904.5.peg.657 | -
D glucuronate aldose ketose isomerase | Glucuronate <=> D-Fructuronate | cytosol_0 | 5.3.1.12 | fig|391904.5.peg.658 | -
L-Arabitol:NADP+ 1-oxidoreductase | NADP + L-Lyxitol <=> NADPH + H+ + L-Arabinose | cytosol_0 | 1.1.1.21 | fig|391904.5.peg.819 | -
D-mannonate hydro-lyase | D-Mannonate => H2O + 2-keto-3-deoxygluconate | cytosol_0 | 4.2.1.8 | fig|391904.5.peg.656 | -
L xylulose 1 phosphate glycolaldehyde lyase glycerone phosphate forming | L-Xylulose 1-phosphate <=> Glycerone-phosphate + Glycolaldehyde | cytosol_0 | 4.1.2.19 | fig|391904.5.peg.1730 | -

Genes: fig|391904.5.peg.2404, fig|391904.5.peg.878, fig|391904.5.peg.795, fig|391904.5.peg.419, fig|391904.5.peg.1165, fig|391904.5.peg.658, fig|391904.5.peg.190, fig|391904.5.peg.657, fig|391904.5.peg.819, fig|391904.5.peg.656, fig|391904.5.peg.1730